EMBL GEMs Eubacterium sulci ATCC 35585: Pyruvate metabolism
Organism: Eubacterium sulci ATCC 35585
3 reactions and 2 genes.
The model file names no subsystems; reactions are grouped by the subsystem or pathway that their identifiers have in BiGG, VMH, KEGG or MetaCyc, so a group may be only a fragment of its pathway.

1. Acetate kinase, EC 2.7.2.15
   Acetate + ATP ⇌ Acetyl phosphate + ADP  (cytosol)
   Genes: WP_034811589.1

2. Phosphotransacetylase, EC 2.3.1.8
   Acetyl-CoA + Phosphate ⇌ Acetyl phosphate + Coenzyme A  (cytosol)
   Genes: WP_034812988.1

3. Lactate racemase, EC 5.1.2.1
   L-Lactate ⇌ D-Lactate  (cytosol)